Pathway: Base excision repair - Cellulophaga lytica DSM 7489
KEGG pathway cly03410
Organism: Cellulophaga lytica DSM 7489 (Prokaryotes > Bacteria > Bacteroidota > Cellulophaga)
Genes are placed on KEGG's reference pathway by orthology. The organism may not use every step.
Class: Genetic Information Processing > Replication and repair

Genes:
  Celly_2733: DNA-(apurinic or apyrimidinic site) lyase [K10773; EC 3.2.2.-, 4.2.99.18]
  Celly_2928: Uracil-DNA glycosylase [K03648; EC 3.2.2.27]
  Celly_1027: A/G-specific adenine glycosylase [K03575; EC 3.2.2.31]
  Celly_0894: DNA-3-methyladenine glycosylase I [K01246; EC 3.2.2.20]
  Celly_0293: exodeoxyribonuclease III Xth [K01142; EC 3.1.11.2]
  Celly_1098: exodeoxyribonuclease III Xth [K01142; EC 3.1.11.2]
  Celly_1844: DNA polymerase I [K02335; EC 2.7.7.7]
  Celly_1194: single-stranded-DNA-specific exonuclease RecJ [K07462; EC 3.1.-.-]
  Celly_3296: DNA ligase [K01972; EC 6.5.1.2]
